# Cardiolipin Biosynthesis CL(18:0/22:6(4Z,7Z,10Z,13Z,16Z,19Z)/16:0/20:4(5Z,8Z,11Z,14Z)) (SMP0213647, PW215340)

Organism: Homo sapiens
Category: Metabolite Pathway / Metabolic

## Reactions among these elements
1. Dihydroxyacetone phosphate + NADH => Glycerol 3-phosphate + NAD; enzyme: Glycerol-3-phosphate dehydrogenase [NAD(+)], cytoplasmic (GPD1)
2. LysoPA(18:0/0:0) + Docosahexaenoyl-CoA => PA(18:0/22:6(4Z,7Z,10Z,13Z,16Z,19Z)) + Coenzyme A; enzyme: 1-Acyl-sn-glycerol-3-phosphate acyltransferase epsilon (AGPAT5)
3. Cytidine triphosphate + PA(18:0/22:6(4Z,7Z,10Z,13Z,16Z,19Z)) => Pyrophosphate + CDP-DG(18:0/22:6(4Z,7Z,10Z,13Z,16Z,19Z)); enzyme: Phosphatidate cytidylyltransferase 2 (CDS2)
4. CDP-DG(18:0/22:6(4Z,7Z,10Z,13Z,16Z,19Z)) + Glycerol 3-phosphate => PGP(18:0/22:6(4Z,7Z,10Z,13Z,16Z,19Z)) + Cytidine monophosphate; enzyme: CDP-diacylglycerol--glycerol-3-phosphate 3-phosphatidyltransferase, mitochondrial (PGS1)

## Proteins
Glycerol-3-phosphate dehydrogenase [NAD(+)], cytoplasmic (GPD1, P21695); 1-Acyl-sn-glycerol-3-phosphate acyltransferase epsilon (AGPAT5, Q9NUQ2); Phosphatidate cytidylyltransferase 2 (CDS2, O95674); CDP-diacylglycerol--glycerol-3-phosphate 3-phosphatidyltransferase, mitochondrial (PGS1, Q32NB8); Phosphatidylglycerophosphatase and protein-tyrosine phosphatase 1 (PTPMT1, Q8WUK0); Cardiolipin synthase (CRLS1, Q9UJA2); Glycerol-3-phosphate acyltransferase

## Genes in the diagram
GPAM

## Metabolites
CDP-DG(16:0/20:4(5Z,8Z,11Z,14Z)); CDP-DG(18:0/22:6(4Z,7Z,10Z,13Z,16Z,19Z)); Coenzyme A; Cytidine monophosphate; Cytidine triphosphate; Dihydroxyacetone phosphate; Docosahexaenoyl-CoA; Glycerol 3-phosphate; Heptadecanoyl-CoA; Hydrogen Ion; LysoPA(18:0/0:0); NAD; NADH; PA(18:0/22:6(4Z,7Z,10Z,13Z,16Z,19Z)); PG(16:0/16:0); PGP(18:0/22:6(4Z,7Z,10Z,13Z,16Z,19Z)); Phosphate; Pyrophosphate; Water

## Summary
Cardiolipin (CL) is an important component of the inner mitochondrial membrane where it constitutes about 20% of the total lipid composition. It is essential for the optimal function of numerous enzymes that are involved in mitochondrial energy metabolism (Wikipedia). Cardiolipin biosynthesis occurs mainly in the mitochondria, but there also exists an alternative synthesis route for CDP-diacylglycerol that takes place in the endoplasmic reticulum. This second route may supplement this pathway. All membrane-localized enzymes are coloured dark green in the image. First, dihydroxyacetone phosphate (or glycerone phosphate) from glycolysis is used by the cytosolic enzyme glycerol-3-phosphate dehydrogenase [NAD(+)] to synthesize sn-glycerol 3-phosphate. Second, the mitochondrial outer membrane enzyme glycerol-3-phosphate acyltransferase esterifies an acyl-group to the sn-1 position of sn-glycerol 3-phosphate to form 1-acyl-sn-glycerol 3-phosphate (lysophosphatidic acid or LPA). Third, the enzyme 1-acyl-sn-glycerol-3-phosphate acyltransferase converts LPA into phosphatidic acid (PA or 1,2-diacyl-sn-glycerol 3-phosphate) by esterifying an acyl-group to the sn-2 position of the glycerol backbone. PA is then transferred to the inner mitochondrial membrane to continue cardiolipin synthesis. Fourth, magnesium-dependent phosphatidate cytidylyltransferase catalyzes the conversion of PA into CDP-diacylglycerol. Fifth, CDP-diacylglycerol--glycerol-3-phosphate 3-phosphatidyltransferase synthesizes phosphatidylglycerophosphate (PGP). Sixth, phosphatidylglycerophosphatase and protein-tyrosine phosphatase dephosphorylates PGP to form phosphatidylglycerol (PG). Last, cardiolipin synthase catalyzes the synthesis of cardiolipin by transferring a phosphatidyl group from a second CDP-diacylglycerol to PG. It requires a divalent metal cation cofactor.

## References
PMID 16678169, PMID 21173190, PMID 22409430, PMID 18238778, PMID 24549054, PMID 7772607, PMID 14702039, PMID 17974005